Transport of unknown mechanism in Burkholderia gladioli
Subsystem of Burkholderia.gladioli_22_model (LanCong07/maize), a genome-scale metabolic model of Burkholderia gladioli. It holds 2 reactions.
The model file names no subsystems; reactions are grouped by the subsystem or pathway that their identifiers have in BiGG, VMH, KEGG or MetaCyc, so a group may be only a fragment of its pathway.

Boundary reactions, extracellular space, both ways: 2-Oxoglutarate; Thiamin.